Path2Models BMID000000142652: Pantothenate and CoA biosynthesis
Organism: Helicobacter pylori (strain F16)
16 reactions and 10 genes.
The model assigns no subsystems; reactions are grouped by the KEGG pathway of their KEGG reaction, so a group may be only a fragment of its pathway. Arrows are two-way because the pipeline did not curate directions.

1. L-Valine:2-oxoglutarate aminotransferase, EC 2.6.1.42, 2.6.1.6
   3-methyl-2-oxobutanoate + L-glutamate <=> L-valine zwitterion + 2-oxoglutarate  (intracellular)
   Genes: HPF16_1364

2. L-aspartate 1-carboxy-lyase (beta-alanine-forming), EC 4.1.1.11, 4.1.1.15
   H(+) + L-aspartate(1-) <=> CO(2) + beta-alanine zwitterion  (intracellular)
   Genes: HPF16_1286

3. (R)-Pantoate:beta-alanine ligase (AMP-forming), EC 6.3.2.1
   H(+) + diphosphate(3-) + AMP + (R)-pantothenate <=> beta-alanine zwitterion + ATP + (R)-pantoate  (intracellular)
   Genes: HPF16_0006

4. Pantothenate amidohydrolase, EC 3.5.1.22
   H2O + (R)-pantothenate <=> beta-alanine zwitterion + (R)-pantoate  (intracellular)
   Genes: HPF16_0006

5. N-[(R)-4'-Phosphopantothenoyl]-L-cysteine carboxy-lyase, EC 4.1.1.36
   H(+) + N-[(R)-4-phosphonatopantothenoyl]-L-cysteinate <=> CO(2) + D-pantetheine 4'-phosphate  (intracellular)
   Genes: HPF16_0520

6. ATP:pantothenate 4'-phosphotransferase, EC 2.7.1.33, 2.7.1.34
   H(+) + D-pantetheine 4'-phosphate + ADP <=> pantetheine + ATP  (intracellular)
   Genes: HPF16_0502

7. ATP:pantetheine-4'-phosphate adenylyltransferase, EC 2.7.7.3
   H(+) + ATP + D-pantetheine 4'-phosphate <=> diphosphate(3-) + 3'-dephospho-CoA(2-)  (intracellular)
   Genes: HPF16_1372

8. ATP:dephospho-CoA 3'-phosphotransferase, EC 2.7.1.24
   H(+) + CoA + ADP <=> ATP + 3'-dephospho-CoA(2-)  (intracellular)
   Genes: HPF16_0529

9. Dephospho-CoA nucleotidohydrolase, EC 3.6.1.9
   H2O + 3'-dephospho-CoA(2-) <=> 2 H(+) + AMP + D-pantetheine 4'-phosphate  (intracellular)
   Genes: HPF16_1372

10. (R)-4'-Phosphopantothenate:L-cysteine ligase, EC 6.3.2.5
   H(+) + diphosphate(3-) + AMP + N-[(R)-4-phosphonatopantothenoyl]-L-cysteinate <=> ATP + (R)-4'-phosphopantothenate + L-cysteine zwitterion  (intracellular)
   Genes: HPF16_0520

11. (R)-4'-Phosphopantothenate:L-cysteine ligase, EC 6.3.2.5
   (R)-4'-phosphopantothenate + L-cysteine zwitterion + CTP(3-) <=> H(+) + diphosphate(3-) + CMP + N-[(R)-4-phosphonatopantothenoyl]-L-cysteinate  (intracellular)
   Genes: HPF16_0520

12. ATP:pantothenate 4'-phosphotransferase, EC 2.7.1.33
   H(+) + N-[(R)-4-phosphonatopantothenoyl]-L-cysteinate + ADP <=> ATP + N-[(R)-pantothenoyl]-L-cysteinate  (intracellular)
   Genes: HPF16_0502

13. ATP:pantothenate 4'-phosphotransferase, EC 2.7.1.33
   H(+) + (R)-4'-phosphopantothenate + ADP <=> ATP + (R)-pantothenate  (intracellular)
   Genes: HPF16_0502

14. CoA:apo-[acyl-carrier-protein] pantetheinephosphotransferase, EC 2.7.8.-, 2.7.8.7
   CoA + apo-[acyl-carrier protein] <=> adenosine 3',5'-bisphosphate + holo-[acyl-carrier protein]  (intracellular)
   Genes: HPF16_0554

15. 5,10-Methylenetetrahydrofolate:3-methyl-2-oxobutanoate hydroxymethyltransferase, EC 2.1.2.11
   (6R)-5,10-methylenetetrahydrofolate + H2O + 3-methyl-2-oxobutanoate <=> (6S)-5,6,7,8-tetrahydrofolate + 2-dehydropantoate  (intracellular)
   Genes: HPF16_0393

16. 2,3-Dihydroxy-3-methylbutanoate:NADP+ oxidoreductase (isomerizing), EC 1.1.1.86
   H(+) + 2-acetyllactate + NADPH <=> NADP(+) + 2,3-dihydroxy-3-methylbutanoate  (intracellular)
   Genes: HPF16_0338

Genes: HPF16_1364, HPF16_0006, HPF16_1286, HPF16_0529, HPF16_0554, HPF16_0502, HPF16_0520, HPF16_0393, HPF16_0338, HPF16_1372